De Novo Triacylglycerol Biosynthesis TG(i-22:0/15:0/22:0) (SMP0165111, PW166780)

Organism: Bos taurus
Category: Metabolite Pathway / Metabolic
Propagated by homology from SMP0041706

Summary:
A triglyceride (TG, triacylglycerol, TAG, or triacylglyceride) is an ester derived from glycerol and three fatty acids. Triglycerides are the main constituents of body fat in humans and other animals, as well as vegetable fat. They are also present in the blood to enable the bidirectional transference of adipose fat and blood glucose from the liver, and are a major component of human skin oils. (Wikipedia) De novo biosynthesis of triglycerides is also known as the phosphatidic acid pathway, and it is mainly associated with the liver and adipose tissue. All membrane-localized enzymes are coloured dark green in the image. First, dihydroxyacetone phosphate (or glycerone phosphate) from glycolysis is used by the cytosolic enzyme glycerol-3-phosphate dehydrogenase [NAD(+)] to synthesize sn-glycerol 3-phosphate. Second, the mitochondrial outer membrane enzyme glycerol-3-phosphate acyltransferase esterifies an acyl-group to the sn-1 position of sn-glycerol 3-phosphate to form 1-acyl-sn-glycerol 3-phosphate (lysophosphatidic acid or LPA). The next three steps are localized to the endoplasmic reticulum membrane. The enzyme 1-acyl-sn-glycerol-3-phosphate acyltransferase converts LPA into phosphatidic acid (1,2-diacyl-sn-glycerol 3-phosphate) by esterifying an acyl-group to the sn-2 position of the glycerol backbone. Next, magnesium-dependent phosphatidate phosphatase catalyzes the conversion of phosphatidic acid into diacylglycerol. Last, the enzyme diacylglycerol O-acyltransferase synthesizes triacylglycerol from diacylglycerol and a fatty acyl-CoA.

Reactions among these elements:
1. Dihydroxyacetone phosphate + NADH => Glycerol 3-phosphate + NAD; enzyme: Glycerol-3-phosphate dehydrogenase [NAD(+)], cytoplasmic (GPD1)
2. Isodocosanoyl-CoA + Glycerol 3-phosphate => Coenzyme A + LysoPA(i-22:0/0:0); enzyme: Glycerol-3-phosphate acyltransferase (GNPAT)
3. LysoPA(i-22:0/0:0) + Pentadecanoyl-CoA => Coenzyme A + PA(i-22:0/15:0); enzyme: 1-Acyl-sn-glycerol-3-phosphate acyltransferase (AGPAT1)
4. PA(i-22:0/15:0) + Water => DG(i-22:0/15:0/0:0) + Phosphate; enzyme: Phosphatidate phosphatase
5. DG(i-22:0/15:0/0:0) + Docosanoyl-CoA => TG(i-22:0/15:0/22:0) + Coenzyme A; enzyme: Diacylglycerol O-acyltransferase

Proteins:
Glycerol-3-phosphate dehydrogenase [NAD(+)], cytoplasmic (GPD1, Q5EA88)

Metabolites:
Coenzyme A; DG(i-22:0/15:0/0:0); Dihydroxyacetone phosphate; Docosanoyl-CoA; Glycerol 3-phosphate; Hydrogen Ion; Isodocosanoyl-CoA; LysoPA(i-22:0/0:0); NAD; NADH; PA(i-22:0/15:0); Pentadecanoyl-CoA; Phosphate; TG(i-22:0/15:0/22:0); Water

References:
PMID 16305752, PMID 16276094, PMID 11860120, PMID 19393038, PMID 11827942, PMID 12077321